A KEGG organism pathway
Organism: Cutibacterium acnes HL096PA1 (Prokaryotes > Bacteria > Actinomycetota > Cutibacterium)
Projected from a reference pathway through KEGG orthologs, so not all of it need apply to this organism.

## Genes
* PAGK_0863: putative ATP-dependent DNA helicase [K03657; EC 5.6.2.4]
* PAGK_0868: putative DNA helicase II-like protein [K03657; EC 5.6.2.4]
* PAGK_1685: ATP-dependent DNA helicase [K03657; EC 5.6.2.4]
* PAGK_1561: exodeoxyribonuclease VII large subunit [K03601; EC 3.1.11.6]
* PAGK_1562: exodeoxyribonuclease VII small subunit [K03602; EC 3.1.11.6]
* PAGK_0582: single-strand binding protein [K03111]
* PAGK_2133: single-strand DNA-binding protein [K03111]
* PAGK_1003: DNA polymerase III subunit alpha [K02337; EC 2.7.7.7]
* PAGK_0002: DNA polymerase III subunit beta [K02338; EC 2.7.7.7]
* PAGK_0234: DNA polymerase III subunits gamma and tau [K02343; EC 2.7.7.7]
* PAGK_1253: DNA polymerase III, delta subunit [K02340; EC 2.7.7.7]
* PAGK_0274: DNA polymerase III subunit delta' [K02341; EC 2.7.7.7]
* PAGK_1656: putative DNA polymerase III epsilon subunit [K02342; EC 2.7.7.7]
* PAGK_0593: NAD-dependent DNA ligase LigA [K01972; EC 6.5.1.2]

This pathway is Mismatch repair - Cutibacterium acnes HL096PA1.
KEGG pathway pach03430
Class: Genetic Information Processing > Replication and repair

DNA mismatch repair (MMR) is a highly conserved biological pathway that plays a key role in maintaining genomic stability. MMR corrects DNA mismatches generated during DNA replication, thereby preventing mutations from becoming permanent in dividing cells. MMR also suppresses homologous recombination and was recently shown to play a role in DNA damage signaling. Defects in MMR are associated with genome-wide instability, predisposition to certain types of cancer including HNPCC, resistance to certain chemotherapeutic agents, and abnormalities in meiosis and sterility in mammalian systems. The Escherichia coli MMR pathway has been extensively studied and is well characterized. In E. coli, the mismatch-activated MutS-MutL-ATP complex licenses MutH to incise the nearest unmethylated GATC sequence. UvrD and an exonuclease generate a gap. This gap is filled by pol III and DNA ligase. The GATC sites are then methylated by Dam. Several human MMR proteins have been identified based on their homology to E. coli MMR proteins. These include human homologs of MutS and MutL. Although E. coli MutS and MutL proteins are homodimers, human MutS and MutL homologs are heterodimers. The role of hemimethylated dGATC sites as a signal for strand discrimination is not conserved from E. coli to human. Human MMR is presumed to be nick-directed in vivo, and is thought to discriminate daughter and template strands using a strand-specific nick.
